One subsystem of KBase model GCF_001443605.1, a genome-scale metabolic model of Salinivirga cyanobacteriivorans: 11 reactions and 4 genes.
The model file names no subsystems; reactions are grouped by the subsystem or pathway that their identifiers have in BiGG, VMH, KEGG or MetaCyc, so a group may be only a fragment of its pathway.

reaction | equation | compartment | EC | gene rule | PMID
Hexanoyl-CoA:acetyl-CoA C-acyltransferase | Acetyl-CoA + Hexanoyl-CoA <=> CoA + 3-Oxooctanoyl-CoA | cytosol | 2.3.1.16 | L21SP5_RS16825 | -
(S)-Hydroxydecanoyl-CoA hydro-lyase | (S)-Hydroxydecanoyl-CoA <=> H2O + (2E)-Decenoyl-CoA | cytosol | 4.2.1.17, 4.2.1.74 | L21SP5_RS16020 and L21SP5_RS12860 and L21SP5_RS12350 | -
(S)-3-Hydroxydodecanoyl-CoA hydro-lyase | (S)-3-Hydroxydodecanoyl-CoA <=> H2O + (2E)-Dodecenoyl-CoA | cytosol | 4.2.1.17, 4.2.1.74 | L21SP5_RS12860 and L21SP5_RS16020 and L21SP5_RS12350 | -
(S)-3-Hydroxyhexadecanoyl-CoA hydro-lyase | (S)-3-Hydroxyhexadecanoyl-CoA <=> H2O + (2E)-Hexadecenoyl-CoA | cytosol | 4.2.1.17, 4.2.1.74 | L21SP5_RS16020 and L21SP5_RS12860 and L21SP5_RS12350 | -
Octanoyl-CoA:acetyl-CoA C-acyltransferase | Acetyl-CoA + Octanoyl-CoA <=> CoA + 3-Oxodecanoyl-CoA | cytosol | 2.3.1.16 | L21SP5_RS16825 | -
myristoyl-CoA:acetylCoA C-myristoyltransferase | Acetyl-CoA + Myristoyl-CoA <=> CoA + 3-Oxopalmitoyl-CoA | cytosol | 2.3.1.155, 2.3.1.16 | L21SP5_RS16825 | -
(S)-Hydroxyoctanoyl-CoA hydro-lyase | (S)-Hydroxyoctanoyl-CoA <=> H2O + (2E)-Octenoyl-CoA | cytosol | 4.2.1.17, 4.2.1.74 | L21SP5_RS12860 and L21SP5_RS16020 and L21SP5_RS12350 | -
Decanoyl-CoA:acetyl-CoA C-acyltransferase | Acetyl-CoA + Decanoyl-CoA <=> CoA + 3-Oxododecanoyl-CoA | cytosol | 2.3.1.16 | L21SP5_RS16825 | -
butanoyl-CoA:acetyl-CoA C-butanoyltransferase | Acetyl-CoA + Butyryl-CoA <=> CoA + 3-Oxohexanoyl-CoA | cytosol | 2.3.1.16, 2.3.1.9 | L21SP5_RS16825 or L21SP5_RS16825 | -
(S)-3-Hydroxytetradecanoyl-CoA hydro-lyase | (S)-3-Hydroxytetradecanoyl-CoA <=> H2O + (2E)-Tetradecenoyl-CoA | cytosol | 4.2.1.17, 4.2.1.74 | L21SP5_RS16020 and L21SP5_RS12860 and L21SP5_RS12350 | -
Lauroyl-CoA:acetyl-CoA C-acyltransferase | Acetyl-CoA + Lauroyl-CoA <=> CoA + 3-Oxotetradecanoyl-CoA | cytosol | 2.3.1.16 | L21SP5_RS16825 | -

Genes: L21SP5_RS16825, L21SP5_RS16020, L21SP5_RS12860, L21SP5_RS12350

Subsystem: Fatty acid elongation